Transport in an organism or community that the file does not name (part 6 of 47)
Subsystem of consensus_com (YunliEricHsieh/IMIC), a genome-scale metabolic model of an organism or community that the file does not name. It holds 9948 reactions and 4651 genes.
The model file names no subsystems; reactions are grouped by the subsystem or pathway that their identifiers have in BiGG, VMH, KEGG or MetaCyc, so a group may be only a fragment of its pathway.

1097. MNXR101995_e5
   Nitrate [extracellular space] + MNXM107 [cytosol_5] => Nitrite [extracellular space] + MNXM732398 [cytosol_5]
   Genes: HLX47_RS04705

1098. MNXR141845_c8
   Nitrite [extracellular space] + 2 MNXM1 [cytosol_8] + MNXM731962 [cytosol_8] => NO-e0 [extracellular space] + H2O [extracellular space] + MNXM731953 [cytosol_8]
   Genes: HLX50_22410

1099. MNXR142367_c8
   MNXM1 [cytosol_8] + 2 MNXM731953 [cytosol_8] + MNXM89812 [cytosol_8] => 3 H+ [extracellular space] + 2 MNXM731962 [cytosol_8] + MNXM12236 [cytosol_8]
   Genes: HLX50_22775 and HLX50_22770

1100. MNXR142367_c8_r
   3 H+ [extracellular space] + 2 MNXM731962 [cytosol_8] + MNXM12236 [cytosol_8] => MNXM1 [cytosol_8] + 2 MNXM731953 [cytosol_8] + MNXM89812 [cytosol_8]
   Genes: HLX50_22775 and HLX50_22770

1101. MNXR151671_e8
   4 MNXM1 [cytosol_8] + 0.5 MNXM735438 [cytosol_8] + 2 MNXM1108006 [cytosol_8] => 2 H+ [extracellular space] + H2O [cytosol_8] + 2 MNXM731954 [cytosol_8]
   Genes: HLX50_22910

1102. MNXR97032_e8
   2 MNXM1 [cytosol_8] + 0.5 MNXM735438 [cytosol_8] + MNXM223 [cytosol_8] => 2 H+ [extracellular space] + H2O [cytosol_8] + MNXM509 [cytosol_8]
   Genes: HLX50_17215

1103. MNXR96971_e8
   2 MNXM1 [cytosol_8] + 0.5 MNXM735438 [cytosol_8] + 2 MNXM5750 [cytosol_8] => 2 H+ [extracellular space] + H2O [cytosol_8] + 2 MNXM731967 [cytosol_8]
   Genes: HLX50_08220 and HLX50_08225 and HLX50_21590

1104. MNXR155412_e8
   Reduced pyrroloquinoline-quinone [extracellular space] + 2 MNXM731967 [cytosol_8] => Pyrroloquinoline-quinone [extracellular space] + 2 MNXM5750 [cytosol_8]
   Genes: HLX50_18960

1105. MNXR155065_e8
   Hydrogen peroxide [extracellular space] + 2 MNXM5750 [cytosol_8] => 2 H2O [extracellular space] + 2 MNXM731967 [cytosol_8]
   Genes: HLX50_14760

1106. MNXR145789_e8
   2 MNXM1 [cytosol_8] + MNXM223 [cytosol_8] + MNXM732398 [cytosol_8] => 2 H+ [extracellular space] + H2O [cytosol_8] + MNXM509 [cytosol_8] + MNXM107 [cytosol_8]
   Genes: HLX50_03850 and HLX50_03855

1107. MNXR101985_c8
   H+ [extracellular space] + MNXM107 [cytosol_8] => Nitrite [extracellular space] + MNXM1 [cytosol_8]
   Genes: HLX50_23170

1108. MNXR101984_c8
   H+ [extracellular space] + Nitrite [extracellular space] => MNXM1 [cytosol_8] + MNXM107 [cytosol_8]
   Genes: HLX50_23170

1109. MNXR137682_c8
   3 methymenaquinol 7-e0 [extracellular space] + 2 MNXM1 [cytosol_8] + MNXM107 [cytosol_8] => 3 methylmenaquinone 7-e0 [extracellular space] + 2 H2O [cytosol_8] + MNXM729302 [cytosol_8]
   Genes: HLX50_21355

1110. MNXR101951_e8
   H+ [extracellular space] + MNXM729302 [cytosol_8] => Ammonium [extracellular space] + MNXM1 [cytosol_8]
   Genes: HLX50_18875

1111. MNXR137683_c8
   3 mql7-e0 [extracellular space] + 2 MNXM1 [cytosol_8] + MNXM107 [cytosol_8] => 3 Menaquinone 7-e0 [extracellular space] + 2 H2O [cytosol_8] + MNXM729302 [cytosol_8]
   Genes: HLX50_21355

1112. MNXR137659_c7_r
   Menaquinone 7-e0 [extracellular space] + MNXM25 [cytosol_7] => mql7-e0 [extracellular space] + MNXM737340 [cytosol_7]
   Genes: HLX49_RS08380 or HLX49_RS08375

1113. MNXR99714_c7
   H+ [extracellular space] + MNXM737340 [cytosol_7] => Fumarate [extracellular space] + MNXM1 [cytosol_7]
   Genes: HLX49_RS00115 or HLX49_RS01520 or HLX49_RS04115 or HLX49_RS11040 or HLX49_RS14570

1114. MNXR101508_c7
   Magnesium [extracellular space] + 2 MNXM1 [cytosol_7] => 2 H+ [extracellular space] + MNXM653 [cytosol_7]
   Genes: HLX49_RS13735

1115. MNXR101507_e7
   MNXM653 [cytosol_7] => Magnesium [extracellular space]
   Genes: HLX49_RS07245 or HLX49_RS10255 or HLX49_RS11875

1116. MNXR101507_e1_r
   Magnesium [extracellular space] => MNXM653 [cytosol_1]

1117. MNXR101508_c1_r
   2 H+ [extracellular space] + MNXM653 [cytosol_1] => Magnesium [extracellular space] + 2 MNXM1 [cytosol_1]

1118. MNXR101505_e10
   Magnesium [extracellular space] + H2O [cytosol_10] + MNXM3 [cytosol_10] => MNXM1 [cytosol_10] + MNXM40333 [cytosol_10] + MNXM9 [cytosol_10] + MNXM653 [cytosol_10]
   Genes: HLX51_05065 and HLX51_13385

1119. MNXR101507_e10
   MNXM653 [cytosol_10] => Magnesium [extracellular space]
   Genes: HLX51_05065

1120. MNXR101507_e10_r
   Magnesium [extracellular space] => MNXM653 [cytosol_10]
   Genes: HLX51_05065

1121. MNXR101505_c7
   Magnesium [extracellular space] + H2O [cytosol_7] + MNXM3 [cytosol_7] => MNXM1 [cytosol_7] + MNXM9 [cytosol_7] + MNXM40333 [cytosol_7] + MNXM653 [cytosol_7]
   Genes: HLX49_RS03805 or HLX49_RS15910

1122. MNXR142948_c7
   MNXM1 [cytosol_7] + MNXM738432 [cytosol_7] => H+ [extracellular space] + Deoxycholate-e0 [extracellular space]
   Genes: HLX49_RS04480 or HLX49_RS07165

1123. MNXR142948_c7_r
   H+ [extracellular space] + Deoxycholate-e0 [extracellular space] => MNXM1 [cytosol_7] + MNXM738432 [cytosol_7]
   Genes: HLX49_RS04480 or HLX49_RS07165

1124. rxn90021_c7
   2 MNXM1 [cytosol_7] + 0.5 MNXM735438 [cytosol_7] + MNXM558 [cytosol_7] => 2 H+ [extracellular space] + H2O [cytosol_7] + MNXM2178 [cytosol_7]
   Genes: HLX49_RS03635 and HLX49_RS03630 and HLX49_RS03625

1125. rxn90055_c7
   4 Sodium [extracellular space] + MNXM1 [cytosol_7] + MNXM9 [cytosol_7] + MNXM40333 [cytosol_7] => H2O [cytosol_7] + MNXM3 [cytosol_7] + 4 MNXM27 [cytosol_7]
   Genes: HLX49_RS15885 and HLX49_RS15875

1126. MNXR101802_e7
   H2O [cytosol_7] + MNXM3 [cytosol_7] + MNXM27 [cytosol_7] => Sodium [extracellular space] + MNXM1 [cytosol_7] + MNXM9 [cytosol_7] + MNXM40333 [cytosol_7]
   Genes: HLX49_RS01990

1127. rxn90057_c7
   4 MNXM1 [cytosol_7] + 2 MNXM169 [cytosol_7] => 2 H+ [extracellular space] + MNXM1108018 [cytosol_7] + 2 MNXM178 [cytosol_7]
   Genes: HLX49_RS00175 and HLX49_RS11470 or HLX49_RS13680 or HLX49_RS16745 and HLX49_RS13675

1128. MNXR100495_c7
   MNXM1108018 [cytosol_7] => Hydrogen [extracellular space]

1129. MNXR100495_c10_r
   Hydrogen [extracellular space] => MNXM1108018 [cytosol_10]

1130. rxn90057_c10_r
   2 H+ [extracellular space] + 2 MNXM178 [cytosol_10] + MNXM1108018 [cytosol_10] => 4 MNXM1 [cytosol_10] + 2 MNXM169 [cytosol_10]
   Genes: HLX51_09085 and HLX51_10890 and HLX51_12330

1131. export_MNXM1108018_10
   MNXM1108018 [cytosol_10] => Hydrogen [extracellular space]

1132. MNXR100495_c7_r
   Hydrogen [extracellular space] => MNXM1108018 [cytosol_7]

1133. rxn90057_c7_r
   2 H+ [extracellular space] + MNXM1108018 [cytosol_7] + 2 MNXM178 [cytosol_7] => 4 MNXM1 [cytosol_7] + 2 MNXM169 [cytosol_7]
   Genes: HLX49_RS00175 and HLX49_RS11470 or HLX49_RS13680 or HLX49_RS16745 and HLX49_RS13675

1134. rxn90076_c7
   MNXM166689 [extracellular space] + MNXM1 [cytosol_7] + MNXM10 [cytosol_7] => MNXM18754 [extracellular space] + MNXM8 [cytosol_7]
   Genes: HLX49_RS00955 or HLX49_RS10760

1135. rxn90076_c5_r
   MNXM18754 [extracellular space] + MNXM8 [cytosol_5] => MNXM166689 [extracellular space] + MNXM1 [cytosol_5] + MNXM10 [cytosol_5]
   Genes: HLX47_RS03945

1136. MNXR104805_c5
   2 H+ [extracellular space] + MNXM10 [cytosol_5] + MNXM5 [cytosol_5] => 2 MNXM1 [cytosol_5] + MNXM8 [cytosol_5] + MNXM738702 [cytosol_5]
   Genes: HLX47_RS10080

1137. MNXR96759_e5
   Cellobiose [extracellular space] + 2 MNXM1 [cytosol_5] + MNXM73 [cytosol_5] => MNXM728642 [cytosol_5] + MNXM23 [cytosol_5]
   Genes: HLX47_RS09320 or (HLX47_RS09330 and HLX47_RS09325)

1138. MNXR153016_c5_r
   MNXM2806 [cytosol_5] + MNXM23 [cytosol_5] => Ursin [extracellular space] + MNXM73 [cytosol_5]
   Genes: HLX47_RS10145

1139. MNXR153016_c8
   Ursin [extracellular space] + MNXM73 [cytosol_8] => MNXM23 [cytosol_8] + MNXM2806 [cytosol_8]
   Genes: HLX50_22460

1140. MNXR157517_e8_r
   MNXM23 [cytosol_8] + MNXM1103987 [cytosol_8] => D-Galactose [extracellular space] + MNXM73 [cytosol_8]
   Genes: HLX50_22460

1141. MNXR157517_e7
   D-Galactose [extracellular space] + MNXM73 [cytosol_7] => MNXM23 [cytosol_7] + MNXM1103987 [cytosol_7]
   Genes: HLX49_RS07090 and HLX49_RS16390

1142. MNXR152778_c7_r
   MNXM23 [cytosol_7] + MNXM1104008 [cytosol_7] => MNXM73 [cytosol_7] + MNXM732758 [extracellular space]
   Genes: HLX49_RS08965 or HLX49_RS08965

1143. MNXR152778_c7
   MNXM73 [cytosol_7] + MNXM732758 [extracellular space] => MNXM23 [cytosol_7] + MNXM1104008 [cytosol_7]
   Genes: HLX49_RS08965 or HLX49_RS08965

1144. MNXR152778_c2
   MNXM732758 [extracellular space] + MNXM73 [cytosol_2] => MNXM23 [cytosol_2] + MNXM1104008 [cytosol_2]
   Genes: HLX44_RS17770 or HLX44_RS17770

1145. MNXR152778_c2_r
   MNXM23 [cytosol_2] + MNXM1104008 [cytosol_2] => MNXM732758 [extracellular space] + MNXM73 [cytosol_2]
   Genes: HLX44_RS17770 or HLX44_RS17770

1146. MNXR152778_c5
   MNXM732758 [extracellular space] + MNXM73 [cytosol_5] => MNXM23 [cytosol_5] + MNXM1104008 [cytosol_5]
   Genes: HLX47_RS04255 or HLX47_RS04255

1147. MNXR152778_c5_r
   MNXM23 [cytosol_5] + MNXM1104008 [cytosol_5] => MNXM732758 [extracellular space] + MNXM73 [cytosol_5]
   Genes: HLX47_RS04255 or HLX47_RS04255

1148. MNXR152778_c3
   MNXM732758 [extracellular space] + MNXM73 [cytosol_3] => MNXM23 [cytosol_3] + MNXM1104008 [cytosol_3]
   Genes: HLX45_10565 or HLX45_10565

1149. MNXR152778_c3_r
   MNXM23 [cytosol_3] + MNXM1104008 [cytosol_3] => MNXM732758 [extracellular space] + MNXM73 [cytosol_3]
   Genes: HLX45_10565 or HLX45_10565

1150. MNXR190529_e3
   N-Acetyl-D-glucosamine [extracellular space] + MNXM73 [cytosol_3] => MNXM23 [cytosol_3] + MNXM1105999 [cytosol_3]
   Genes: HLX45_15795 or (HLX45_10705 and HLX45_10710) or (HLX45_09295 and HLX45_10705 and HLX45_10710 and HLX45_12840)

1151. MNXR103385_c3_r
   MNXM1 [cytosol_3] + MNXM23 [cytosol_3] => H+ [extracellular space] + Pyruvate [extracellular space]
   Genes: HLX45_11920 or HLX45_14905 or HLX45_15315

1152. Pyruvate transport via sodium symport
   Pyruvate [extracellular space] + Sodium [extracellular space] => Pyruvate [c 13] + Sodium [c 13]

1153. MNXR103387_e1
   Pyruvate [extracellular space] + Sodium [extracellular space] => MNXM23 [cytosol_1] + MNXM27 [cytosol_1]

1154. MNXR104467_c1_r
   2 MNXM27 [cytosol_1] + MNXM58 [cytosol_1] => 2 Sodium [extracellular space] + Sulfate [extracellular space]
   Genes: HLX43_07675

1155. MNXR104466_c1
   2 H+ [extracellular space] + Sulfate [extracellular space] => 2 MNXM1 [cytosol_1] + MNXM58 [cytosol_1]
   Genes: HLX43_05430

1156. MNXR104467_c1
   2 Sodium [extracellular space] + Sulfate [extracellular space] => 2 MNXM27 [cytosol_1] + MNXM58 [cytosol_1]
   Genes: HLX43_02595 and HLX43_05140 or HLX43_07585 and HLX43_09605 or HLX43_14740

1157. MNXR137617_c1_r
   MNXM1105731 [cytosol_1] + MNXM27 [cytosol_1] => D-Alanine [extracellular space] + Sodium [extracellular space]
   Genes: HLX43_01430

1158. D-alanine transport via ABC peptide transporter
   ATP [c 13] + H2O [c 13] + D-Alanine [extracellular space] => H+ [c 13] + D-Alanine [c 13] + ADP [c 13] + Phosphate [c 13]
   Genes: HLV40_RS08885 or HLV40_RS15775

1159. D-alanine transport via proton symport
   H+ [extracellular space] + D-Alanine [extracellular space] => H+ [c 13] + D-Alanine [c 13]
   Genes: HLV40_RS08710

1160. MNXR97135_e1
   H+ [extracellular space] + D-Alanine [extracellular space] => MNXM1 [cytosol_1] + MNXM1105731 [cytosol_1]
   Genes: HLX43_05820

1161. MNXR137617_c1
   D-Alanine [extracellular space] + Sodium [extracellular space] => MNXM1105731 [cytosol_1] + MNXM27 [cytosol_1]
   Genes: HLX43_04695

1162. MNXR97135_e10
   H+ [extracellular space] + D-Alanine [extracellular space] => MNXM1 [cytosol_10] + MNXM1105731 [cytosol_10]
   Genes: HLX51_09185

1163. MNXR137617_c10_r
   MNXM27 [cytosol_10] + MNXM1105731 [cytosol_10] => D-Alanine [extracellular space] + Sodium [extracellular space]
   Genes: HLX51_13925

1164. MNXR137617_c10
   D-Alanine [extracellular space] + Sodium [extracellular space] => MNXM27 [cytosol_10] + MNXM1105731 [cytosol_10]
   Genes: HLX51_13925

1165. MNXR145890_e10_r
   MNXM27 [cytosol_10] + MNXM737265 [cytosol_10] => Sodium [extracellular space] + Phenylacetic acid [extracellular space]
   Genes: HLX51_09645

1166. Phenylacetic acid transport via sodium symport MSF
   Sodium [extracellular space] + Phenylacetic acid [extracellular space] => Sodium [c 13] + Phenylacetic acid [c 13]

1167. Phenylacetic acid transport via sodium symport MSF
   Sodium [c 13] + Phenylacetic acid [c 13] => Sodium [extracellular space] + Phenylacetic acid [extracellular space]
   Genes: HLV40_RS09845

1168. MNXR145888_e1
   H+ [extracellular space] + Phenylacetic acid [extracellular space] => MNXM1 [cytosol_1] + MNXM737265 [cytosol_1]
   Genes: HLX43_05895

1169. MNXR145890_e10
   Sodium [extracellular space] + Phenylacetic acid [extracellular space] => MNXM27 [cytosol_10] + MNXM737265 [cytosol_10]
   Genes: HLX51_09645

1170. MNXR100261_c10_r
   MNXM27 [cytosol_10] + MNXM37 [cytosol_10] => Sodium [extracellular space] + L-Glutamine [extracellular space]
   Genes: HLX51_09185

1171. MNXR100261_c10
   Sodium [extracellular space] + L-Glutamine [extracellular space] => MNXM27 [cytosol_10] + MNXM37 [cytosol_10]
   Genes: HLX51_09185

1172. MNXR100823_c10_r
   MNXM27 [cytosol_10] + MNXM728337 [cytosol_10] => Sodium [extracellular space] + L-Isoleucine [extracellular space]
   Genes: HLX51_03045

1173. MNXR100822_e1
   H+ [extracellular space] + L-Isoleucine [extracellular space] => MNXM1 [cytosol_1] + MNXM728337 [cytosol_1]
   Genes: HLX43_07200

1174. MNXR100825_c1
   H+ [extracellular space] + MNXM728337 [cytosol_1] => L-Isoleucine [extracellular space] + MNXM1 [cytosol_1]
   Genes: HLX43_01085 or HLX43_10610 or HLX43_13210 or HLX43_13395

1175. MNXR100823_c1
   Sodium [extracellular space] + L-Isoleucine [extracellular space] => MNXM27 [cytosol_1] + MNXM728337 [cytosol_1]
   Genes: HLX43_06975 or HLX43_10610 or HLX43_13210 or HLX43_13395

1176. MNXR100821_e10
   L-Isoleucine [extracellular space] + H2O [cytosol_10] + MNXM3 [cytosol_10] => MNXM1 [cytosol_10] + MNXM40333 [cytosol_10] + MNXM9 [cytosol_10] + MNXM728337 [cytosol_10]
   Genes: HLX51_01060 or HLX51_14290 or HLX51_14300

1177. MNXR100825_c10
   H+ [extracellular space] + MNXM728337 [cytosol_10] => L-Isoleucine [extracellular space] + MNXM1 [cytosol_10]
   Genes: HLX51_03045

1178. MNXR100822_e10
   H+ [extracellular space] + L-Isoleucine [extracellular space] => MNXM1 [cytosol_10] + MNXM728337 [cytosol_10]
   Genes: HLX51_03045

1179. MNXR100823_c10
   Sodium [extracellular space] + L-Isoleucine [extracellular space] => MNXM27 [cytosol_10] + MNXM728337 [cytosol_10]
   Genes: HLX51_03045

1180. MNXR105189_c10_r
   MNXM27 [cytosol_10] + MNXM199 [cytosol_10] => L-Valine [extracellular space] + Sodium [extracellular space]
   Genes: HLX51_03045

1181. MNXR105189_c1
   L-Valine [extracellular space] + Sodium [extracellular space] => MNXM27 [cytosol_1] + MNXM199 [cytosol_1]
   Genes: HLX43_01085 or HLX43_10610 or HLX43_13210 or HLX43_13395

1182. MNXR105187_e10
   L-Valine [extracellular space] + H2O [cytosol_10] + MNXM3 [cytosol_10] => MNXM1 [cytosol_10] + MNXM40333 [cytosol_10] + MNXM9 [cytosol_10] + MNXM199 [cytosol_10]
   Genes: HLX51_01060 or HLX51_14290 or HLX51_14300

1183. MNXR105188_e10
   H+ [extracellular space] + L-Valine [extracellular space] => MNXM1 [cytosol_10] + MNXM199 [cytosol_10]
   Genes: HLX51_03045

1184. MNXR105189_c10
   L-Valine [extracellular space] + Sodium [extracellular space] => MNXM27 [cytosol_10] + MNXM199 [cytosol_10]
   Genes: HLX51_03045

1185. MNXR100285_c10_r
   MNXM27 [cytosol_10] + MNXM741173 [cytosol_10] => Sodium [extracellular space] + L-Glutamate [extracellular space]
   Genes: HLX51_09885

1186. MNXR100299_e10
   L-Glutamate [extracellular space] + H2O [cytosol_10] + MNXM3 [cytosol_10] => MNXM1 [cytosol_10] + MNXM40333 [cytosol_10] + MNXM9 [cytosol_10] + MNXM741173 [cytosol_10]
   Genes: HLX51_14290 or HLX51_14300 or (HLX51_14295 and HLX51_14300)

1187. MNXR100285_c10
   Sodium [extracellular space] + L-Glutamate [extracellular space] => MNXM27 [cytosol_10] + MNXM741173 [cytosol_10]
   Genes: HLX51_09885

1188. MNXR104346_c10_r
   MNXM27 [cytosol_10] + MNXM737787 [cytosol_10] => Sodium [extracellular space] + L-Serine [extracellular space]
   Genes: HLX51_14395

1189. MNXR104351_e10
   L-Serine [extracellular space] + H2O [cytosol_10] + MNXM3 [cytosol_10] => MNXM1 [cytosol_10] + MNXM40333 [cytosol_10] + MNXM9 [cytosol_10] + MNXM737787 [cytosol_10]
   Genes: HLX51_14290 or HLX51_14300

1190. MNXR104352_e10
   H+ [extracellular space] + L-Serine [extracellular space] => MNXM1 [cytosol_10] + MNXM737787 [cytosol_10]
   Genes: HLX51_14395

1191. MNXR104346_c10
   Sodium [extracellular space] + L-Serine [extracellular space] => MNXM27 [cytosol_10] + MNXM737787 [cytosol_10]
   Genes: HLX51_14395

1192. MNXR104842_c10_r
   MNXM27 [cytosol_10] + MNXM142 [cytosol_10] => L-Threonine [extracellular space] + Sodium [extracellular space]
   Genes: HLX51_14395

1193. MNXR104849_e10
   L-Threonine [extracellular space] + H2O [cytosol_10] + MNXM3 [cytosol_10] => MNXM1 [cytosol_10] + MNXM40333 [cytosol_10] + MNXM9 [cytosol_10] + MNXM142 [cytosol_10]
   Genes: HLX51_01060 or HLX51_14290 or HLX51_14300

1194. MNXR104851_e10
   H+ [extracellular space] + MNXM142 [cytosol_10] => L-Threonine [extracellular space] + MNXM1 [cytosol_10]
   Genes: HLX51_03055

1195. MNXR104850_e10
   H+ [extracellular space] + L-Threonine [extracellular space] => MNXM1 [cytosol_10] + MNXM142 [cytosol_10]
   Genes: HLX51_07745

1196. MNXR104842_c10
   L-Threonine [extracellular space] + Sodium [extracellular space] => MNXM27 [cytosol_10] + MNXM142 [cytosol_10]
   Genes: HLX51_14395

1197. MNXR101907_c10_r
   Potassium [extracellular space] + MNXM27 [cytosol_10] => Sodium [extracellular space] + MNXM95 [cytosol_10]
   Genes: HLX51_02775 or HLX51_06175 or HLX51_07415

1198. MNXR100939_e10
   H+ [extracellular space] + MNXM95 [cytosol_10] => Potassium [extracellular space] + MNXM1 [cytosol_10]
   Genes: HLX51_06175 or HLX51_08535 or HLX51_12380

1199. Cobalt transport out via proton antiporter (periplasm)
   Co2+ [c 13] + H+ [extracellular space] + Potassium [extracellular space] => H+ [c 13] + Potassium [c 13] + Co2+ [extracellular space]

1200. Cobalt transport in via permease (no H+)
   Co2+ [extracellular space] => Co2+ [c 13]
   Genes: HLV40_RS02855 or HLV40_RS04370 or HLV40_RS05590

1201. Cobalt (Co+2) transport out via proton antiport (periplasm)
   Co2+ [c 13] + H+ [extracellular space] => H+ [c 13] + Co2+ [extracellular space]
   Genes: HLV40_RS08105

1202. Cobalt transport via ABC system
   ATP [c 13] + H2O [c 13] + Co2+ [extracellular space] => H+ [c 13] + ADP [c 13] + Phosphate [c 13] + Co2+ [c 13]
   Genes: HLV40_RS02010

1203. Cobalt (Co+2) ABC transporter (periplasm)
   ATP [c 13] + Co2+ [c 13] + H2O [c 13] => H+ [c 13] + ADP [c 13] + Phosphate [c 13] + Co2+ [extracellular space]
   Genes: HLV40_RS02065 or HLV40_RS02505 or HLV40_RS03140 or HLV40_RS08195 or HLV40_RS15560

1204. MNXR96862_e1
   Co2+ [extracellular space] + H2O [cytosol_1] + MNXM3 [cytosol_1] => MNXM1 [cytosol_1] + MNXM40333 [cytosol_1] + MNXM9 [cytosol_1] + MNXM90960 [cytosol_1]
   Genes: HLX43_10490

1205. MNXR96819_e1
   H2O [cytosol_1] + MNXM3 [cytosol_1] + MNXM90960 [cytosol_1] => Co2+ [extracellular space] + MNXM1 [cytosol_1] + MNXM40333 [cytosol_1] + MNXM9 [cytosol_1]
   Genes: HLX43_06260 or HLX43_09280

1206. MNXR96821_e1_r
   Co2+ [extracellular space] => MNXM90960 [cytosol_1]
   Genes: HLX43_01155

1207. MNXR96820_e1
   H+ [extracellular space] + MNXM90960 [cytosol_1] => Co2+ [extracellular space] + MNXM1 [cytosol_1]
   Genes: HLX43_03190 or HLX43_06260 or HLX43_09280 or (HLX43_02785 and HLX43_03190) or (HLX43_02785 and HLX43_09280)

1208. MNXR96862_e10
   Co2+ [extracellular space] + H2O [cytosol_10] + MNXM3 [cytosol_10] => MNXM1 [cytosol_10] + MNXM40333 [cytosol_10] + MNXM9 [cytosol_10] + MNXM90960 [cytosol_10]
   Genes: HLX51_01025 or HLX51_05900 or HLX51_10480

1209. MNXR96819_e10
   H2O [cytosol_10] + MNXM3 [cytosol_10] + MNXM90960 [cytosol_10] => Co2+ [extracellular space] + MNXM1 [cytosol_10] + MNXM40333 [cytosol_10] + MNXM9 [cytosol_10]
   Genes: HLX51_05130 or HLX51_12740

1210. MNXR96862_e7
   Co2+ [extracellular space] + H2O [cytosol_7] + MNXM3 [cytosol_7] => MNXM1 [cytosol_7] + MNXM9 [cytosol_7] + MNXM40333 [cytosol_7] + MNXM90960 [cytosol_7]
   Genes: HLX49_RS00420 or HLX49_RS03645 or HLX49_RS09725 or (HLX49_RS13405 and HLX49_RS13395 and HLX49_RS13400)

1211. MNXR103053_c7
   MNXM1 [cytosol_7] + MNXM734864 [cytosol_7] => H+ [extracellular space] + (R)-Pantothenate [extracellular space]

1212. MNXR103053_e10
   H+ [extracellular space] + (R)-Pantothenate [extracellular space] => MNXM1 [cytosol_10] + MNXM734864 [cytosol_10]
   Genes: HLX51_09645

1213. MNXR103054_e7
   Sodium [extracellular space] + (R)-Pantothenate [extracellular space] => MNXM27 [cytosol_7] + MNXM734864 [cytosol_7]
   Genes: HLX49_RS02800 or HLX49_RS09715

1214. MNXR101803_e7
   H+ [extracellular space] + MNXM27 [cytosol_7] => Sodium [extracellular space] + MNXM1 [cytosol_7]
   Genes: HLX49_RS00490 or HLX49_RS00905 or HLX49_RS03650 or HLX49_RS06025 or HLX49_RS08145 or HLX49_RS08995 or HLX49_RS08980 or HLX49_RS08975 or HLX49_RS09000 or HLX49_RS08990 or HLX49_RS08985

1215. MNXR94804_e7_r
   MNXM1 [cytosol_7] + MNXM1855 [cytosol_7] => H+ [extracellular space] + MNXM1855 [extracellular space]

1216. MNXR94804_e7
   H+ [extracellular space] + MNXM1855 [extracellular space] => MNXM1 [cytosol_7] + MNXM1855 [cytosol_7]

1217. MNXR94822_e7_r
   MNXM1 [cytosol_7] + MNXM2074 [cytosol_7] => H+ [extracellular space] + MNXM2074 [extracellular space]

1218. MNXR94822_e7
   H+ [extracellular space] + MNXM2074 [extracellular space] => MNXM1 [cytosol_7] + MNXM2074 [cytosol_7]

1219. MNXR100703_e7_r
   MNXM1 [cytosol_7] + MNXM376 [cytosol_7] => H+ [extracellular space] + MNXM376 [extracellular space]

1220. MNXR100703_e7
   H+ [extracellular space] + MNXM376 [extracellular space] => MNXM1 [cytosol_7] + MNXM376 [cytosol_7]

1221. MNXR188163_c7_r
   MNXM1 [cytosol_7] + MNXM1103400 [cytosol_7] => H+ [extracellular space] + Guanosine-e0 [extracellular space]
   Genes: HLX49_RS02375 or HLX49_RS11220

1222. MNXR188163_c7
   H+ [extracellular space] + Guanosine-e0 [extracellular space] => MNXM1 [cytosol_7] + MNXM1103400 [cytosol_7]
   Genes: HLX49_RS02375 or HLX49_RS11220

1223. MNXR96746_c7_r
   3 MNXM1 [cytosol_7] + MNXM1107753 [cytosol_7] => 3 H+ [extracellular space] + Citrate [extracellular space]
   Genes: HLX49_RS07165 or HLX49_RS13705 or HLX49_RS14570

1224. transport of citrate [extraorganism-cytosol](secondary symport)
   H+ [extracellular space] + Citrate [extracellular space] => MNXM1 [cytosol_10] + MNXM1107753 [cytosol_10]
   Genes: HLX51_04190 or HLX51_08390

1225. MNXR96748_e7
   Citrate [extracellular space] + Sodium [extracellular space] => MNXM27 [cytosol_7] + MNXM1107753 [cytosol_7]
   Genes: HLX49_RS13705 and HLX49_RS13715

1226. transport of citrate [extraorganism-cytosol](secondary symport)
   MNXM1 [cytosol_7] + MNXM1107753 [cytosol_7] => H+ [extracellular space] + Citrate [extracellular space]
   Genes: HLX49_RS07165 or HLX49_RS13705 or HLX49_RS14570

1227. MNXR96752_e7
   Citrate [extracellular space] + MNXM25 [cytosol_7] => Succinate [extracellular space] + MNXM1107753 [cytosol_7]
   Genes: HLX49_RS08850

1228. MNXR158887_e7
   Succinate [extracellular space] + Sodium [extracellular space] => MNXM25 [cytosol_7] + MNXM27 [cytosol_7]
   Genes: HLX49_RS14570

1229. MNXR104623_c7
   H+ [extracellular space] + MNXM25 [cytosol_7] => Succinate [extracellular space] + MNXM1 [cytosol_7]
   Genes: HLX49_RS00115 or HLX49_RS01520 or HLX49_RS04115 or HLX49_RS11040 or HLX49_RS14570

1230. MNXR145214_c7_r
   MNXM1 [cytosol_7] + MNXM1107769 [cytosol_7] => H+ [extracellular space] + L-Histidine [extracellular space]
   Genes: HLX49_RS00115 or HLX49_RS05900 or HLX49_RS09335 or HLX49_RS11100

1231. MNXR100644_e7
   L-Histidine [extracellular space] + H2O [cytosol_7] + MNXM3 [cytosol_7] => MNXM1 [cytosol_7] + MNXM9 [cytosol_7] + MNXM40333 [cytosol_7] + MNXM1107769 [cytosol_7]
   Genes: HLX49_RS08270 or HLX49_RS12760

1232. MNXR100647_c7
   H+ [extracellular space] + MNXM1107769 [cytosol_7] => L-Histidine [extracellular space] + MNXM1 [cytosol_7]
   Genes: HLX49_RS00115 or HLX49_RS05900 or HLX49_RS09335 or HLX49_RS11100

1233. MNXR145214_c7
   H+ [extracellular space] + L-Histidine [extracellular space] => MNXM1 [cytosol_7] + MNXM1107769 [cytosol_7]
   Genes: HLX49_RS00115 or HLX49_RS05900 or HLX49_RS09335 or HLX49_RS11100

1234. MNXR104850_c7_r
   MNXM1 [cytosol_7] + MNXM142 [cytosol_7] => H+ [extracellular space] + L-Threonine [extracellular space]
   Genes: HLX49_RS11210

1235. MNXR104849_e7
   L-Threonine [extracellular space] + H2O [cytosol_7] + MNXM3 [cytosol_7] => MNXM1 [cytosol_7] + MNXM9 [cytosol_7] + MNXM40333 [cytosol_7] + MNXM142 [cytosol_7]
   Genes: HLX49_RS08270 or HLX49_RS12760

1236. MNXR104851_c7
   H+ [extracellular space] + MNXM142 [cytosol_7] => L-Threonine [extracellular space] + MNXM1 [cytosol_7]
   Genes: HLX49_RS11210

1237. MNXR104842_e7
   L-Threonine [extracellular space] + Sodium [extracellular space] => MNXM27 [cytosol_7] + MNXM142 [cytosol_7]
   Genes: HLX49_RS09790

1238. rxn90096_c7
   H+ [extracellular space] + MNXM27 [cytosol_7] + MNXM1107904 [cytosol_7] => Sodium [extracellular space] + MNXM13 [cytosol_7] + MNXM1106156 [cytosol_7]
   Genes: HLX49_RS08250 or HLX49_RS09775

1239. MNXR96810_e7_r
   MNXM13 [cytosol_7] => CO2 [extracellular space]
   Genes: none (spontaneous)

1240. export_MNXM13_7
   MNXM13 [cytosol_7] => CO2 [extracellular space]

1241. MNXR100261_c7_r
   MNXM27 [cytosol_7] + MNXM37 [cytosol_7] => Sodium [extracellular space] + L-Glutamine [extracellular space]
   Genes: HLX49_RS14290

1242. MNXR100260_c10
   H+ [extracellular space] + L-Glutamine [extracellular space] => MNXM1 [cytosol_10] + MNXM37 [cytosol_10]
   Genes: HLX51_09185

1243. MNXR100262_c10
   H+ [extracellular space] + MNXM37 [cytosol_10] => L-Glutamine [extracellular space] + MNXM1 [cytosol_10]
   Genes: HLX51_09185

1244. MNXR100258_e7
   L-Glutamine [extracellular space] + H2O [cytosol_7] + MNXM3 [cytosol_7] => MNXM1 [cytosol_7] + MNXM9 [cytosol_7] + MNXM40333 [cytosol_7] + MNXM37 [cytosol_7]
   Genes: HLX49_RS05930 or HLX49_RS06085 or HLX49_RS08270 or HLX49_RS12760 or (HLX49_RS02230 and HLX49_RS02225)

1245. MNXR102872_c7_r
   2 MNXM1 [cytosol_7] + MNXM9 [cytosol_7] => 2 H+ [extracellular space] + Phosphate [extracellular space]
   Genes: HLX49_RS01930 or HLX49_RS11220

1246. MNXR95429_c7_r
   MNXM1 [cytosol_7] + MNXM26 [cytosol_7] => H+ [extracellular space] + Acetate [extracellular space]
   Genes: HLX49_RS04480 or HLX49_RS11040 or HLX49_RS13705

1247. MNXR152868_c1
   Acetate [extracellular space] + Sodium [extracellular space] => MNXM26 [cytosol_1] + MNXM27 [cytosol_1]
   Genes: HLX43_11055

1248. export_MNXM26_1
   MNXM26 [cytosol_1] => Acetate [extracellular space]

1249. MNXR95429_e10
   H+ [extracellular space] + Acetate [extracellular space] => MNXM1 [cytosol_10] + MNXM26 [cytosol_10]
   Genes: HLX51_09645

1250. export_MNXM26_10
   MNXM26 [cytosol_10] => Acetate [extracellular space]

1251. MNXR152868_e10
   Acetate [extracellular space] + Sodium [extracellular space] => MNXM27 [cytosol_10] + MNXM26 [cytosol_10]
   Genes: HLX51_09645

1252. MNXR104467_c10_r
   2 MNXM27 [cytosol_10] + MNXM58 [cytosol_10] => 2 Sodium [extracellular space] + Sulfate [extracellular space]
   Genes: HLX51_03785 or HLX51_12015 or HLX51_13395

1253. MNXR104466_e10
   H+ [extracellular space] + Sulfate [extracellular space] => MNXM1 [cytosol_10] + MNXM58 [cytosol_10]
   Genes: HLX51_03785

1254. MNXR104655_e10
   Sulfate [extracellular space] + H2O [cytosol_10] + MNXM3 [cytosol_10] => MNXM1 [cytosol_10] + MNXM40333 [cytosol_10] + MNXM9 [cytosol_10] + MNXM58 [cytosol_10]
   Genes: HLX51_01060 or (HLX51_03450 and HLX51_05470)

1255. MNXR104467_c10
   2 Sodium [extracellular space] + Sulfate [extracellular space] => 2 MNXM27 [cytosol_10] + MNXM58 [cytosol_10]
   Genes: HLX51_03785 or HLX51_12015 or HLX51_13395

1256. MNXR104466_e7
   H+ [extracellular space] + Sulfate [extracellular space] => MNXM1 [cytosol_7] + MNXM58 [cytosol_7]
   Genes: HLX49_RS00115 or HLX49_RS01520

1257. MNXR95661_c7_r
   2 MNXM1 [cytosol_7] + MNXM20 [cytosol_7] => 2 H+ [extracellular space] + 2-Oxoglutarate-e0 [extracellular space]
   Genes: HLX49_RS14570

1258. Transport of a-ketoglutarate, extracellular
   2 H+ [extracellular space] + 2-Oxoglutarate-e0 [extracellular space] => 2 H+ [c 13] + 2-Oxoglutarate [c 13]
   Genes: HLV40_RS11550 or HLV40_RS11630

1259. Transport of a-ketoglutarate, extracellular
   2 H+ [c 13] + 2-Oxoglutarate [c 13] => 2 H+ [extracellular space] + 2-Oxoglutarate-e0 [extracellular space]
   Genes: HLV40_RS11550 or HLV40_RS11630

1260. MNXR95661_e1
   H+ [extracellular space] + 2-Oxoglutarate-e0 [extracellular space] => MNXM1 [cytosol_1] + MNXM20 [cytosol_1]
   Genes: HLX43_06200

1261. MNXR95661_c7
   2 H+ [extracellular space] + 2-Oxoglutarate-e0 [extracellular space] => 2 MNXM1 [cytosol_7] + MNXM20 [cytosol_7]
   Genes: HLX49_RS14570

1262. MNXR192404_c7_r
   MNXM1 [cytosol_7] + MNXM1107821 [cytosol_7] => H+ [extracellular space] + L-Asparagine [extracellular space]
   Genes: HLX49_RS14290

1263. MNXR96065_e7
   L-Asparagine [extracellular space] + H2O [cytosol_7] + MNXM3 [cytosol_7] => MNXM1 [cytosol_7] + MNXM9 [cytosol_7] + MNXM40333 [cytosol_7] + MNXM1107821 [cytosol_7]
   Genes: HLX49_RS08270 or HLX49_RS12760

1264. MNXR96067_c7
   H+ [extracellular space] + MNXM1107821 [cytosol_7] => L-Asparagine [extracellular space] + MNXM1 [cytosol_7]
   Genes: HLX49_RS14290

1265. MNXR192404_c7
   H+ [extracellular space] + L-Asparagine [extracellular space] => MNXM1 [cytosol_7] + MNXM1107821 [cytosol_7]
   Genes: HLX49_RS14290

1266. MNXR99621_c7_r
   MNXM1 [cytosol_7] + MNXM39 [cytosol_7] => H+ [extracellular space] + Formate [extracellular space]
   Genes: HLX49_RS08770

1267. Formate dehydrogenase (quinone-8) (periplasm)
   2 H+ [c 13] + Ubiquinone-8 [c 13] + Formate [extracellular space] => Ubiquinol-8 [c 13] + H+ [extracellular space] + CO2 [extracellular space]
   Genes: HLV40_RS06925

1268. Formate dehydrogenase (quinone-8) (periplasm)
   2 H+ [c 13] + Ubiquinone-8 [c 13] + Formate [extracellular space] => CO2 [c 13] + Ubiquinol-8 [c 13] + H+ [extracellular space]
   Genes: HLV40_RS06925

1269. Formate transport via proton symport (uptake only, periplasm)
   H+ [extracellular space] + Formate [extracellular space] => H+ [c 13] + Formate [c 13]
   Genes: HLV40_RS10490

1270. Oxalate:Formate antiporter (periplasm)
   Formate [c 13] + Oxalate [extracellular space] => Oxalate [c 13] + Formate [extracellular space]
   Genes: HLV40_RS14565

1271. Oxalate:Formate antiporter (periplasm)
   Oxalate [c 13] + Formate [extracellular space] => Formate [c 13] + Oxalate [extracellular space]
   Genes: HLV40_RS02050

1272. MNXR102242_e1
   Oxalate [extracellular space] + MNXM39 [cytosol_1] => Formate [extracellular space] + MNXM291 [cytosol_1]
   Genes: HLX43_07935

1273. MNXR102242_e1_r
   Formate [extracellular space] + MNXM291 [cytosol_1] => Oxalate [extracellular space] + MNXM39 [cytosol_1]
   Genes: HLX43_10720

1274. MNXR102242_e10
   Oxalate [extracellular space] + MNXM39 [cytosol_10] => Formate [extracellular space] + MNXM291 [cytosol_10]

1275. MNXR102242_e10_r
   Formate [extracellular space] + MNXM291 [cytosol_10] => Oxalate [extracellular space] + MNXM39 [cytosol_10]

1276. MNXR102238_e7
   Oxalate [extracellular space] => MNXM291 [cytosol_7]

1277. MNXR102238_e7_r
   MNXM291 [cytosol_7] => Oxalate [extracellular space]

1278. MNXR102242_e2
   Oxalate [extracellular space] + MNXM39 [cytosol_2] => Formate [extracellular space] + MNXM291 [cytosol_2]
   Genes: HLX44_RS16060

1279. MNXR102242_e2_r
   Formate [extracellular space] + MNXM291 [cytosol_2] => Oxalate [extracellular space] + MNXM39 [cytosol_2]
   Genes: HLX44_RS16060

1280. MNXR102238_e12
   Oxalate [extracellular space] => MNXM291 [cytosol_12]

1281. MNXR102238_e12_r
   MNXM291 [cytosol_12] => Oxalate [extracellular space]

1282. MNXR102238_e14
   Oxalate [extracellular space] => MNXM291 [cytosol_14]

1283. MNXR102238_e14_r
   MNXM291 [cytosol_14] => Oxalate [extracellular space]

1284. MNXR102238_e11
   Oxalate [extracellular space] => MNXM291 [cytosol_11]

1285. MNXR102238_e11_r
   MNXM291 [cytosol_11] => Oxalate [extracellular space]

1286. MNXR102238_e3
   Oxalate [extracellular space] => MNXM291 [cytosol_3]

1287. MNXR102238_e3_r
   MNXM291 [cytosol_3] => Oxalate [extracellular space]

1288. export_MNXM39_2
   MNXM39 [cytosol_2] => Formate [extracellular space]

1289. MNXR99621_e1
   H+ [extracellular space] + Formate [extracellular space] => MNXM1 [cytosol_1] + MNXM39 [cytosol_1]
   Genes: HLX43_08145

1290. export_MNXM39_1
   MNXM39 [cytosol_1] => Formate [extracellular space]

1291. MNXR99621_c7
   H+ [extracellular space] + Formate [extracellular space] => MNXM1 [cytosol_7] + MNXM39 [cytosol_7]
   Genes: HLX49_RS08770

1292. MNXR144945_c7_r
   MNXM1 [cytosol_7] + MNXM1108176 [cytosol_7] => H+ [extracellular space] + Galactose-e0 [extracellular space]
   Genes: HLX49_RS02925

1293. MNXR144941_c7
   Galactose-e0 [extracellular space] + H2O [cytosol_7] + MNXM3 [cytosol_7] => MNXM1 [cytosol_7] + MNXM9 [cytosol_7] + MNXM40333 [cytosol_7] + MNXM1108176 [cytosol_7]
   Genes: HLX49_RS07290 or HLX49_RS14670

1294. MNXR100368_c7_r
   MNXM1 [cytosol_7] + MNXM29 [cytosol_7] => H+ [extracellular space] + Glycine [extracellular space]
   Genes: HLX49_RS00460 or HLX49_RS02770 or HLX49_RS06130 or HLX49_RS07020 or HLX49_RS14290 or HLX49_RS16515

1295. MNXR100367_e10
   Glycine [extracellular space] + H2O [cytosol_10] + MNXM3 [cytosol_10] => MNXM1 [cytosol_10] + MNXM40333 [cytosol_10] + MNXM9 [cytosol_10] + MNXM29 [cytosol_10]
   Genes: HLX51_14290 or HLX51_14300

1296. MNXR100368_e10
   H+ [extracellular space] + Glycine [extracellular space] => MNXM1 [cytosol_10] + MNXM29 [cytosol_10]
   Genes: HLX51_09185

1297. MNXR100351_e10
   Sodium [extracellular space] + Glycine [extracellular space] => MNXM27 [cytosol_10] + MNXM29 [cytosol_10]
   Genes: HLX51_06405 or HLX51_09185

1298. MNXR100367_e7
   Glycine [extracellular space] + H2O [cytosol_7] + MNXM3 [cytosol_7] => MNXM1 [cytosol_7] + MNXM9 [cytosol_7] + MNXM40333 [cytosol_7] + MNXM29 [cytosol_7]
   Genes: HLX49_RS08270 or HLX49_RS12760

1299. MNXR188263_c7_r
   MNXM1 [cytosol_7] + MNXM1105941 [cytosol_7] => H+ [extracellular space] + Myo-Inositol [extracellular space]
   Genes: HLX49_RS07290

1300. MNXR188269_e10
   Myo-Inositol [extracellular space] => MNXM1105941 [cytosol_10]

1301. MNXR188269_e10_r
   MNXM1105941 [cytosol_10] => Myo-Inositol [extracellular space]

1302. MNXR100846_e10
   Myo-Inositol [extracellular space] + H2O [cytosol_10] + MNXM3 [cytosol_10] => MNXM1 [cytosol_10] + MNXM40333 [cytosol_10] + MNXM9 [cytosol_10] + MNXM1105941 [cytosol_10]
   Genes: HLX51_05470

1303. MNXR188261_e7
   Myo-Inositol [extracellular space] + Sodium [extracellular space] => MNXM27 [cytosol_7] + MNXM1105941 [cytosol_7]
   Genes: HLX49_RS02925

1304. MNXR100823_c7_r
   MNXM27 [cytosol_7] + MNXM728337 [cytosol_7] => Sodium [extracellular space] + L-Isoleucine [extracellular space]
   Genes: HLX49_RS00485

1305. MNXR100821_e7
   L-Isoleucine [extracellular space] + H2O [cytosol_7] + MNXM3 [cytosol_7] => MNXM1 [cytosol_7] + MNXM9 [cytosol_7] + MNXM40333 [cytosol_7] + MNXM728337 [cytosol_7]
   Genes: HLX49_RS08270 or HLX49_RS12760

1306. MNXR101993_c7_r
   MNXM1 [cytosol_7] + MNXM732398 [cytosol_7] => H+ [extracellular space] + Nitrate [extracellular space]
   Genes: HLX49_RS05915

1307. NO3abc
   ATP [c 13] + H2O [c 13] + Nitrate [extracellular space] => H+ [c 13] + ADP [c 13] + Nitrate [c 13] + Phosphate [c 13]
   Genes: HLV40_RS10735

1308. Nitrate reductase (Ubiquinol-8) (periplasm)
   2 H+ [c 13] + Ubiquinol-8 [c 13] + Nitrate [c 13] => Nitrite [c 13] + Ubiquinone-8 [c 13] + H2O [c 13] + 2 H+ [extracellular space]
   Genes: HLV40_RS10675

1309. Nitrate reductase
   2 H+ [c 13] + Menaquinol 7 [c 13] + Nitrate [c 13] => Nitrite [c 13] + Menaquinone 7 [c 13] + H2O [c 13] + 2 H+ [extracellular space]
   Genes: HLV40_RS10670 or (HLV40_RS10660 and HLV40_RS10665)

1310. NADH dehydrogenase (menaquinone-7 & 4 protons)
   5 H+ [c 13] + NADH [c 13] + Menaquinone 7 [c 13] => NAD+ [c 13] + mql7-c0 [c 13] + 4 H+ [extracellular space]
   Genes: HLV40_RS02275 or HLV40_RS08755 or HLV40_RS08760 and HLV40_RS02740 and HLV40_RS02265 or HLV40_RS14805 and HLV40_RS08750 and HLV40_RS08780 and HLV40_RS08790 and HLV40_RS08800

1311. NO3t3
   Nitrate [c 13] + H+ [extracellular space] => H+ [c 13] + Nitrate [extracellular space]
   Genes: HLV40_RS13660

1312. Nitrate transport, extracellular
   Nitrate [extracellular space] => Nitrate [c 13]
   Genes: HLV40_RS10365

1313. Nitrate reductase cytochrome-c type (2 protons translocated)_c
   Nitrate [c 13] + 3 H+ [extracellular space] + Cytochrome-C-red [c 13] => Nitrite [c 13] + H2O [c 13] + Cytochrome-C-ox [c 13]
   Genes: HLV40_RS03345 and HLV40_RS08085

1314. Nitrate transport, extracellular
   Nitrate [c 13] => Nitrate [extracellular space]
   Genes: none (spontaneous)

1315. Nitrate transport in via proton symport (periplasm)
   H+ [extracellular space] + Nitrate [extracellular space] => H+ [c 13] + Nitrate [c 13]
   Genes: HLV40_RS10360

1316. MNXR101991_e1
   Nitrate [extracellular space] + H2O [cytosol_1] + MNXM3 [cytosol_1] => MNXM1 [cytosol_1] + MNXM40333 [cytosol_1] + MNXM9 [cytosol_1] + MNXM732398 [cytosol_1]
   Genes: HLX43_12040

1317. MNXR101994_c1
   H+ [extracellular space] + MNXM732398 [cytosol_1] => Nitrate [extracellular space] + MNXM1 [cytosol_1]
   Genes: HLX43_03320